A KEGG organism pathway
Organism: Clostridium sp. SY8519 (Prokaryotes > Bacteria > Clostridia > Clostridium)
Projected from a reference pathway through KEGG orthologs, so not all of it need apply to this organism.

[Reaction sequence 1]
(1) L-Aspartate => 4-Phospho-L-aspartate. ATP + L-Aspartate <=> ADP + 4-Phospho-L-aspartate (R00480, EC 2.7.2.4). Catalysed by aspartate kinase: CXIVA_20330.
(2) 4-Phospho-L-aspartate => L-Aspartate 4-semialdehyde. L-Aspartate 4-semialdehyde + Orthophosphate + NADP+ <=> 4-Phospho-L-aspartate + NADPH + H+ (R02291, EC 1.2.1.11). Catalysed by aspartate-semialdehyde dehydrogenase: CXIVA_24130.
(3) L-Aspartate 4-semialdehyde <=> L-Homoserine. L-Homoserine + NAD+ <=> L-Aspartate 4-semialdehyde + NADH + H+ (R01773, EC 1.1.1.3). Catalysed by homoserine dehydrogenase: ThrA (CXIVA_02060), CXIVA_09500. Alternatively: L-Homoserine + NADP+ <=> L-Aspartate 4-semialdehyde + NADPH + H+ (R01775, EC 1.1.1.3). Catalysed by homoserine dehydrogenase: ThrA, CXIVA_09500.
(4) L-Homoserine => O-Phospho-L-homoserine. ATP + L-Homoserine <=> ADP + O-Phospho-L-homoserine (R01771, EC 2.7.1.39). Catalysed by phosphoserine / homoserine phosphotransferase: SerB (CXIVA_06200).
(5) O-Phospho-L-homoserine => L-Threonine. O-Phospho-L-homoserine + H2O <=> L-Threonine + Orthophosphate (R01466, EC 4.2.3.1). Catalysed by threonine synthase: CXIVA_24060.

[Reaction sequence 2]
(1) 3-Phospho-D-glycerate <=> 3-Phosphonooxypyruvate. 3-Phospho-D-glycerate + NAD+ <=> 3-Phosphonooxypyruvate + NADH + H+ (R01513, EC 1.1.1.95). Catalysed by D-3-phosphoglycerate dehydrogenase / 2-oxoglutarate reductase: CXIVA_21890.
(2) 3-Phosphonooxypyruvate <=> O-Phospho-L-serine. O-Phospho-L-serine + 2-Oxoglutarate <=> 3-Phosphonooxypyruvate + L-Glutamate (R04173, EC 2.6.1.52). Catalysed by phosphoserine aminotransferase: CXIVA_21880.
(3) O-Phospho-L-serine => L-Serine. O-Phospho-L-serine + H2O <=> L-Serine + Orthophosphate (R00582, EC 3.1.3.3). Catalysed by phosphoserine / homoserine phosphotransferase: SerB.

[Further reactions]
- Glycine <=> L-Serine. 5,10-Methylenetetrahydrofolate + Glycine + H2O <=> Tetrahydrofolate + L-Serine (R00945, EC 2.1.2.1). Catalysed by glycine hydroxymethyltransferase: GlyA (CXIVA_16750).
- L-Serine => Pyruvate. L-Serine <=> Pyruvate + Ammonia (R00220, EC 4.3.1.19). Catalysed by threonine dehydratase: CXIVA_20800.
- L-Threonine => 2-Oxobutanoate. L-Threonine <=> 2-Oxobutanoate + Ammonia (R00996, EC 4.3.1.19). Catalysed by threonine dehydratase: CXIVA_20800.
- L-Serine => L-Tryptophan. L-Serine + Indoleglycerol phosphate <=> L-Tryptophan + D-Glyceraldehyde 3-phosphate + H2O (R02722, EC 4.2.1.20). Catalysed by tryptophan synthase alpha chain: CXIVA_22060; tryptophan synthase beta chain: CXIVA_22050.
- D-Glycerate <=> Hydroxypyruvate. D-Glycerate + NAD+ <=> Hydroxypyruvate + NADH + H+ (R01388, EC 1.1.1.29). Catalysed by glycerate dehydrogenase: CXIVA_03870.
- 2-Phospho-D-glycerate <=> 3-Phospho-D-glycerate (R01518, EC 5.4.2.12). Catalysed by 2,3-bisphosphoglycerate-independent phosphoglycerate mutase: CXIVA_24930.

[Compounds on the reference map, across all species]
CO2; Ammonia; Pyruvate; Glycine; Glyoxylate; L-Aspartate; L-Serine; L-Tryptophan; L-Cysteine; Tetrahydrofolate; 2-Oxobutanoate; Choline; 5,10-Methylenetetrahydrofolate; Hydroxypyruvate; L-Threonine; 3-Phospho-D-glycerate; Sarcosine; D-Glycerate; L-Homoserine; Creatine; 5-Aminolevulinate; L-Aspartate 4-semialdehyde; Methylglyoxal; Betaine aldehyde; Guanidinoacetate; 2-Phospho-D-glycerate; Betaine; D-Serine; 1,3-Diaminopropane; O-Phospho-L-serine; N,N-Dimethylglycine; O-Phospho-L-homoserine; [Protein]-S8-aminomethyldihydrolipoyllysine; Aminoacetone; Lipoylprotein; L-Cystathionine; Phosphatidylserine; Dihydrolipoylprotein; 4-Phospho-L-aspartate; (R)-1-Aminopropan-2-ol; 3-Phosphonooxypyruvate; L-2,4-Diaminobutanoate; L-2-Amino-3-oxobutanoic acid; L-Allothreonine; Ectoine; N(gamma)-Acetyldiaminobutyrate; 5-Hydroxyectoine; N(alpha)-Acetyl-L-2,4-diaminobutyrate

The pathway described above: Glycine, serine and threonine metabolism - Clostridium sp. SY8519
KEGG pathway cls00260
Class: Metabolism > Amino acid metabolism

Serine is derived from 3-phospho-D-glycerate, an intermediate of glycolysis, and glycine is derived from serine. Threonine is an essential amino acid, which animals cannot synthesize. In bacteria and plants, threonine is derived from aspartate.

[Modules complete in this genome]
- Serine biosynthesis, glycerate-3P => serine (M00020)
- Threonine biosynthesis, aspartate => homoserine => threonine (M00018)

[Related pathways]
- Glycolysis / Gluconeogenesis; Citrate cycle (TCA cycle); Purine metabolism; Alanine, aspartate and glutamate metabolism; Cysteine and methionine metabolism; Valine, leucine and isoleucine biosynthesis; Lysine biosynthesis; Arginine and proline metabolism; Cyanoamino acid metabolism; D-Amino acid metabolism; Glycerophospholipid metabolism; Pyruvate metabolism; Glyoxylate and dicarboxylate metabolism; Propanoate metabolism; Methane metabolism; Porphyrin metabolism; Sulfur metabolism
